One subsystem of output_orthofinder_from_HS (PaulineGHG/aucomana), a genome-scale metabolic model of an organism or community that the file does not name: 7 reactions and 8 genes.

- (4-hydroxyphenyl)acetate + dioxygen + FADH2 => H+ + (3,4-dihydroxyphenyl)acetate + H2O + FAD in the cytosol. 4-hydroxyphenylacetate 3-monooxygenase, encoded by (SF4373) or (SF4374).
- dioxygen + (3,4-dihydroxyphenyl)acetate => H+ + 2-hydroxy-5-carboxymethylmuconate semialdehyde in the cytosol. 3,4-dihydroxyphenylacetate 2,3-dioxygenase, encoded by SF4382.
- 2-hydroxy-5-carboxymethylmuconate semialdehyde + H2O + NAD+ => 2 H+ + 5-carboxymethyl-2-hydroxymuconate + NADH in the cytosol. 5-carboxymethyl-2-hydroxymuconate semialdehyde dehydrogenase, encoded by SF4383.
- 5-carboxymethyl-2-hydroxymuconate => (3E,5R)-5-carboxy-2-oxohept-3-enedioate in the cytosol. 5-carboxymethyl-2-hydroxymuconate delta isomerase, encoded by (SF4381) or (SF4384).
- H+ + (3E,5R)-5-carboxy-2-oxohept-3-enedioate => (4Z)-2-oxohept-4-enedioate + CO2 in the cytosol. 4-hydroxyphenylacetate degradation bifunctional isomerase/decarboxylase, encoded by SF4384.
- (4Z)-2-oxohept-4-enedioate + H2O => (4S)-4-hydroxy-2-oxoheptanedioate in the cytosol. 2-oxo-hepta-3-ene-1,7-dioic acid hydratase, encoded by SF4380.
- (4S)-4-hydroxy-2-oxoheptanedioate => succinate semialdehyde + pyruvate in the cytosol. 2,4-dihydroxyhept-2-ene-1,7-dioic acid aldolase, encoded by SF4379.

Genes: SF4382, SF4379, SF4384, SF4381, SF4383, SF4380, SF4373, SF4374

Subsystem: 4-hydroxyphenylacetate degradation